model_updatedBiggDatabase (BioSystemsUM/bit-analysis): Reactions with no subsystem (part 1 of 5)
Organism: an organism or community that the file does not name
625 reactions and 447 genes.

1. fc1p c⇌dhap c+lald L c, EC 4.1.2.17
   fc1p c L-Fuculose 1-phosphate ⇌ lald L c L-Lactaldehyde + dhap c Dihydroxyacetone phosphate  (cytosol)
   Genes: YP_177971

2. dhap c+iasp c→2.0h2o c+pi c+quln c, EC 2.5.1.72
   iasp c Iminoaspartate + dhap c Dihydroxyacetone phosphate → pi c Phosphate + 2 h2o c H2O H2O + quln c Quinolinate  (cytosol)
   Genes: NP_216566

3. accoa c+pi c⇌actp c+coa c, EC 2.3.1.8
   pi c Phosphate + accoa c Acetyl-CoA ⇌ actp c Acetyl phosphate + coa c Coenzyme A  (cytosol)
   Genes: NP_217608

4. ac c+atp c⇌actp c+adp c, EC 2.7.2.1, 2.7.2.15
   ac c Acetate + atp c ATP C10H12N5O13P3 ⇌ adp c ADP C10H12N5O10P2 + actp c Acetyl phosphate  (cytosol)
   Genes: NP_215963 or YP_178016

5. 3ohodcoa c+coa c→accoa c+pmtcoa c
   3ohodcoa c 3-Oxooctadecanoyl-CoA + coa c Coenzyme A → accoa c Acetyl-CoA + pmtcoa c Palmitoyl-CoA (n-C16:0CoA)  (cytosol)
   Genes: NP_215200 or NP_216736 or NP_218141 or YP_177985 or NP_214930 or NP_215087

6. accoa c+anth c→acanth c+coa c
   accoa c Acetyl-CoA + anth c Anthranilate → acanth c N-Acetylanthranilate + coa c Coenzyme A  (cytosol)
   Genes: YP_177858

7. accoa c+dcacoa c⇌3oddcoa c+coa c, EC 2.3.1.9
   accoa c Acetyl-CoA + dcacoa c Decanoyl-CoA (n-C10:0CoA) ⇌ 3oddcoa c 3-Oxododecanoyl-CoA + coa c Coenzyme A  (cytosol)
   Genes: NP_215200 or NP_216736 or NP_218141 or YP_177985 or NP_214930 or NP_215087

8. 3oddcoa c+h c+nadh c⇌3hddcoa c+nad c, EC 1.1.1.211, 1.1.1.35
   h c H+ + nadh c Nicotinamide adenine dinucleotide - reduced + 3oddcoa c 3-Oxododecanoyl-CoA ⇌ 3hddcoa c (S)-3-Hydroxydodecanoyl-CoA + nad c Nicotinamide adenine dinucleotide  (cytosol)
   Genes: YP_178004

9. 3hddcoa c⇌dd2coa c+h2o c, EC 4.2.1.17, 4.2.1.74
   3hddcoa c (S)-3-Hydroxydodecanoyl-CoA ⇌ dd2coa c Trans-Dodec-2-enoyl-CoA + h2o c H2O H2O  (cytosol)
   Genes: YP_178004

10. 3hddcoa c+nad c→3oddcoa c+h c+nadh c, EC 1.1.1.211, 1.1.1.35
   3hddcoa c (S)-3-Hydroxydodecanoyl-CoA + nad c Nicotinamide adenine dinucleotide → h c H+ + nadh c Nicotinamide adenine dinucleotide - reduced + 3oddcoa c 3-Oxododecanoyl-CoA  (cytosol)
   Genes: YP_178004

11. 3oddcoa c+coa c→accoa c+dcacoa c
   3oddcoa c 3-Oxododecanoyl-CoA + coa c Coenzyme A → accoa c Acetyl-CoA + dcacoa c Decanoyl-CoA (n-C10:0CoA)  (cytosol)
   Genes: NP_215200 or NP_216736 or NP_218141 or YP_177985 or NP_214930 or NP_215087

12. accoa c+btcoa c⇌3ohcoa c+coa c, EC 2.3.1.9, 2.3.1.16
   accoa c Acetyl-CoA + btcoa c Butanoyl-CoA ⇌ 3ohcoa c 3-Oxohexanoyl-CoA + coa c Coenzyme A  (cytosol)
   Genes: NP_215200 or NP_216736 or NP_218141 or YP_177985 or NP_214930 or NP_215087

13. 3ohcoa c+coa c→accoa c+btcoa c
   3ohcoa c 3-Oxohexanoyl-CoA + coa c Coenzyme A → accoa c Acetyl-CoA + btcoa c Butanoyl-CoA  (cytosol)
   Genes: NP_215200 or NP_216736 or NP_218141 or YP_177985 or NP_214930 or NP_215087

14. accoa c+gam1p c→acgam1p c+coa c+h c, EC 2.3.1.4, 2.3.1.157
   accoa c Acetyl-CoA + gam1p c D-Glucosamine 1-phosphate → h c H+ + acgam1p c N-Acetyl-D-glucosamine 1-phosphate + coa c Coenzyme A  (cytosol)
   Genes: NP_216014

15. acgam1p c+h c+utp c→ppi c+uacgam c, EC 2.7.7.23
   utp c UTP C9H11N2O15P3 + h c H+ + acgam1p c N-Acetyl-D-glucosamine 1-phosphate → uacgam c UDP-N-acetyl-D-glucosamine + ppi c Diphosphate  (cytosol)
   Genes: NP_216014

16. atp c+h c+nicrnt c⇌dnad c+ppi c, EC 2.7.7.18, 2.7.7.1
   h c H+ + nicrnt c Nicotinate D-ribonucleotide + atp c ATP C10H12N5O13P3 ⇌ dnad c Deamino-NAD+ + ppi c Diphosphate  (cytosol)
   Genes: NP_215905

17. atp c+coa c+alpla c⇌amp c+ppi c+alincoa c
   alpla c Alpha linolenic acid 183 C18H29O2 + atp c ATP C10H12N5O13P3 + coa c Coenzyme A ⇌ amp c AMP C10H12N5O7P + alincoa c Alpha Linoyl CoA n C1839 12 15CoA C39H60N7O17P3S + ppi c Diphosphate  (cytosol)
   Genes: NP_216883

18. h2o c+ppi c→h c+2.0pi c, EC 3.6.1.1
   ppi c Diphosphate + h2o c H2O H2O → 2 pi c Phosphate + h c H+  (cytosol)
   Genes: NP_215872

19. but2eACP c+h c+nadh c→butACP c+nad c
   h c H+ + nadh c Nicotinamide adenine dinucleotide - reduced + but2eACP c But-2-enoyl-[acyl-carrier protein] → nad c Nicotinamide adenine dinucleotide + butACP c Butyryl-ACP (n-C4:0ACP)  (cytosol)
   Genes: YP_177674

20. butACP c+h c+malACP c→3ohexACP c+ACP c+co2 c, EC 2.3.1.86
   h c H+ + malACP c Malonyl-[acyl-carrier protein] + butACP c Butyryl-ACP (n-C4:0ACP) → 3ohexACP c 3-Oxohexanoyl-[acyl-carrier protein] + co2 c CO2 CO2 + ACP c Acyl carrier protein  (cytosol)
   Genes: NP_216382 or NP_216329 or NP_215921

21. 3ohexACP c+h c+nadph c⇌3hhexACP c+nadp c, EC 1.1.1.100, 2.3.1.86, 2.3.1.85
   3ohexACP c 3-Oxohexanoyl-[acyl-carrier protein] + h c H+ + nadph c Nicotinamide adenine dinucleotide phosphate - reduced ⇌ nadp c Nicotinamide adenine dinucleotide phosphate + 3hhexACP c (R)-3-Hydroxyhexanoyl-[acyl-carrier protein]  (cytosol)
   Genes: NP_216241 or NP_216962 or NP_216660 or NP_215679 or YP_177665 or NP_216535 or NP_216808 or NP_218440 or NP_216926 or NP_217097 or NP_217911 or NP_218265 or NP_216103 or YP_177938 or NP_217226 or NP_215599 or NP_215662 or NP_215938 or NP_215455 or NP_215955 or NP_218041

22. glyc3p c+nadp c⇌dhap c+h c+nadph c, EC 1.1.1.94
   nadp c Nicotinamide adenine dinucleotide phosphate + glyc3p c Glycerol 3-phosphate ⇌ h c H+ + nadph c Nicotinamide adenine dinucleotide phosphate - reduced + dhap c Dihydroxyacetone phosphate  (cytosol)
   Genes: YP_177700 or NP_215674

23. dhap c⇌g3p c, EC 5.3.1.1
   dhap c Dihydroxyacetone phosphate ⇌ g3p c Glyceraldehyde 3-phosphate  (cytosol)
   Genes: NP_218188

24. r5p c+xu5p D c⇌g3p c+s7p c, EC 2.2.1.1
   r5p c Alpha-D-Ribose 5-phosphate + xu5p D c D-Xylulose 5-phosphate ⇌ g3p c Glyceraldehyde 3-phosphate + s7p c Sedoheptulose 7-phosphate  (cytosol)
   Genes: NP_215129

25. g3p c+h c+pyr c→co2 c+dxyl5p c, EC 2.2.1.7
   h c H+ + g3p c Glyceraldehyde 3-phosphate + pyr c Pyruvate → co2 c CO2 CO2 + dxyl5p c 1-deoxy-D-xylulose 5-phosphate  (cytosol)
   Genes: NP_216874 or NP_217623

26. dxyl5p c+h c+nadph c→2me4p c+nadp c, EC 1.1.1.267
   h c H+ + nadph c Nicotinamide adenine dinucleotide phosphate - reduced + dxyl5p c 1-deoxy-D-xylulose 5-phosphate → 2me4p c 2-C-methyl-D-erythritol 4-phosphate + nadp c Nicotinamide adenine dinucleotide phosphate  (cytosol)
   Genes: NP_216633

27. 2me4p c+ctp c+h c→4c2me c+ppi c, EC 2.7.7.60
   2me4p c 2-C-methyl-D-erythritol 4-phosphate + h c H+ + ctp c CTP C9H12N3O14P3 → 4c2me c 4-(cytidine 5'-diphospho)-2-C-methyl-D-erythritol + ppi c Diphosphate  (cytosol)
   Genes: NP_218416

28. atp c+coa c+ocdca c⇌amp c+ppi c+strcoa c, EC 6.2.1.3
   ocdca c Octadecanoate (n-C18:0) + atp c ATP C10H12N5O13P3 + coa c Coenzyme A ⇌ amp c AMP C10H12N5O7P + strcoa c Stearyl CoA n C180CoA C39H66N7O17P3S + ppi c Diphosphate  (cytosol)
   Genes: NP_216883

29. atp c+coa c+ocdcya c⇌amp c+ppi c+lincoa c
   ocdcya c Octadecadienoate n C182 C18H31O2 + atp c ATP C10H12N5O13P3 + coa c Coenzyme A ⇌ amp c AMP C10H12N5O7P + lincoa c Linoleoyl CoA n C1829 12CoA C39H62N7O17P3S + ppi c Diphosphate  (cytosol)
   Genes: NP_216883

30. atp c+coa c+hdca c⇌amp c+pmtcoa c+ppi c, EC 6.2.1.3
   hdca c Hexadecanoate (n-C16:0) + atp c ATP C10H12N5O13P3 + coa c Coenzyme A ⇌ amp c AMP C10H12N5O7P + ppi c Diphosphate + pmtcoa c Palmitoyl-CoA (n-C16:0CoA)  (cytosol)
   Genes: NP_216883

31. h2o c+pmtcoa c→coa c+h c+hdca c, EC 3.1.2.22, 3.1.2.2
   h2o c H2O H2O + pmtcoa c Palmitoyl-CoA (n-C16:0CoA) → h c H+ + hdca c Hexadecanoate (n-C16:0) + coa c Coenzyme A  (cytosol)
   Genes: NP_217276 or YP_177694

32. atp c+coa c+crn c→adp c+crncoa c+pi c
   crn c L-Carnitine + atp c ATP C10H12N5O13P3 + coa c Coenzyme A → pi c Phosphate + adp c ADP C10H12N5O10P2 + crncoa c L-Carnitinyl-CoA  (cytosol)
   Genes: NP_214546 or NP_215958 or NP_216776 or NP_216312 or NP_216373 or NP_215025 or NP_216580 or NP_215259 or NP_217791 or NP_218352 or NP_216662 or NP_218150

33. crncoa c⇌ctbtcoa c+h2o c, EC 4.2.1.149
   crncoa c L-Carnitinyl-CoA ⇌ ctbtcoa c Crotonobetainyl-CoA + h2o c H2O H2O  (cytosol)
   Genes: NP_214607 or YP_177941 or NP_217983 or NP_218010 or YP_177800

34. crncoa c⇌crnDcoa c
   crncoa c L-Carnitinyl-CoA ⇌ crnDcoa c D-carnitinyl-CoA  (cytosol)
   Genes: NP_214607 or YP_177941 or NP_217983 or NP_218010 or YP_177800

35. duri c+pi c⇌2dr1p c+ura c, EC 2.4.2.1, 2.4.2.2, 2.4.2.3, 2.4.2.4
   pi c Phosphate + duri c Deoxyuridine ⇌ ura c Uracil + 2dr1p c 2-Deoxy-D-ribose 1-phosphate  (cytosol)
   Genes: NP_217195

36. pi c+thymd c⇌2dr1p c+thym c, EC 2.4.2.2, 2.4.2.4
   pi c Phosphate + thymd c Thymidine C10H14N2O5 ⇌ thym c Thymine C5H6N2O2 + 2dr1p c 2-Deoxy-D-ribose 1-phosphate  (cytosol)
   Genes: NP_217195

37. 2.0h c+r5p c+ura c→h2o c+psd5p c
   r5p c Alpha-D-Ribose 5-phosphate + 2 h c H+ + ura c Uracil → psd5p c Pseudouridine 5 phosphate C9H11N2O9P + h2o c H2O H2O  (cytosol)
   Genes: NP_214859

38. prpp c+ura c→ppi c+ump c, EC 2.4.2.9
   ura c Uracil + prpp c 5-Phospho-alpha-D-ribose 1-diphosphate → ppi c Diphosphate + ump c UMP C9H11N2O9P  (cytosol)
   Genes: NP_215703

39. atp c+ppi c⇌adp c+pppi c
   ppi c Diphosphate + atp c ATP C10H12N5O13P3 ⇌ adp c ADP C10H12N5O10P2 + pppi c Inorganic triphosphate  (cytosol)
   Genes: NP_218253

40. atp c+cbi c+h c⇌adocbi c+pppi c, EC 2.5.1.17
   h c H+ + atp c ATP C10H12N5O13P3 + cbi c Cobinamide ⇌ adocbi c Adenosyl cobinamide + pppi c Inorganic triphosphate  (cytosol)
   Genes: NP_216412

41. adocbi c+atp c→adocbip c+adp c+h c, EC 2.7.1.156
   adocbi c Adenosyl cobinamide + atp c ATP C10H12N5O13P3 → adp c ADP C10H12N5O10P2 + h c H+ + adocbip c Adenosyl cobinamide phosphate  (cytosol)
   Genes: YP_177730

42. adocbip c+gtp c+h c→agdpcbi c+ppi c, EC 2.7.7.62
   h c H+ + adocbip c Adenosyl cobinamide phosphate + gtp c GTP C10H12N5O14P3 → ppi c Diphosphate + agdpcbi c Adenosine-GDP-cobinamide  (cytosol)
   Genes: YP_177730

43. atp c+coa c+gamla c⇌amp c+ppi c+glincoa c
   atp c ATP C10H12N5O13P3 + gamla c Gamma linolenic acid 183 C18H29O2 + coa c Coenzyme A ⇌ amp c AMP C10H12N5O7P + ppi c Diphosphate + glincoa c Gamma Linoyl CoA n C1836 9 12CoA C39H60N7O17P3S  (cytosol)
   Genes: NP_216883

44. g1p c+h c+utp c⇌ppi c+udpg c, EC 2.7.7.64, 2.7.7.9
   utp c UTP C9H11N2O15P3 + h c H+ + g1p c D-Glucose 1-phosphate ⇌ ppi c Diphosphate + udpg c UDPglucose  (cytosol)
   Genes: NP_215951

45. atp c+h c+nmn c⇌nad c+ppi c, EC 2.7.7.18, 2.7.7.1
   nmn c NMN C11H14N2O8P + h c H+ + atp c ATP C10H12N5O13P3 ⇌ nad c Nicotinamide adenine dinucleotide + ppi c Diphosphate  (cytosol)
   Genes: NP_215905

46. mal L c+nad c⇌h c+nadh c+oaa c, EC 1.1.1.299, 1.1.1.37
   nad c Nicotinamide adenine dinucleotide + mal L c L-Malate ⇌ h c H+ + nadh c Nicotinamide adenine dinucleotide - reduced + oaa c Oxaloacetate  (cytosol)
   Genes: NP_215409

47. h c+nadh c+t3c9palmeACP c→hdeACP c+nad c, EC 1.3.1.9
   h c H+ + nadh c Nicotinamide adenine dinucleotide - reduced + t3c9palmeACP c Trans-3-cis-9-palmitoleoyl-[acyl-carrier protein] → hdeACP c Cis-hexadec-9-enoyl-[acyl-carrier protein] (n-C16:1) + nad c Nicotinamide adenine dinucleotide  (cytosol)
   Genes: YP_177674

48. h c+hdeACP c+malACP c→3ocvac11eACP c+ACP c+co2 c, EC 2.3.1.179
   hdeACP c Cis-hexadec-9-enoyl-[acyl-carrier protein] (n-C16:1) + h c H+ + malACP c Malonyl-[acyl-carrier protein] → co2 c CO2 CO2 + ACP c Acyl carrier protein + 3ocvac11eACP c 3-oxo-cis-vacc-11-enoyl-[acyl-carrier protein]  (cytosol)
   Genes: NP_216382 or NP_216329 or NP_215921

49. 3ocvac11eACP c+h c+nadph c→3hcvac11eACP c+nadp c, EC 1.1.1.100
   h c H+ + nadph c Nicotinamide adenine dinucleotide phosphate - reduced + 3ocvac11eACP c 3-oxo-cis-vacc-11-enoyl-[acyl-carrier protein] → 3hcvac11eACP c (R)-3-hydroxy-cis-vacc-11-enoyl-[acyl-carrier protein] + nadp c Nicotinamide adenine dinucleotide phosphate  (cytosol)
   Genes: NP_216241 or NP_216962 or NP_216660 or NP_215679 or YP_177665 or NP_216535 or NP_216808 or NP_218440 or NP_216926 or NP_217097 or NP_217911 or NP_218265 or NP_216103 or YP_177938 or NP_217226 or NP_215599 or NP_215662 or NP_215938 or NP_215455 or NP_215955 or NP_218041

50. 3ooctACP c+h c+nadph c⇌3hoctACP c+nadp c, EC 1.1.1.100, 2.3.1.86, 2.3.1.85
   h c H+ + nadph c Nicotinamide adenine dinucleotide phosphate - reduced + 3ooctACP c 3-Oxooctanoyl-[acyl-carrier protein] ⇌ 3hoctACP c (R)-3-Hydroxyoctanoyl-[acyl-carrier protein] + nadp c Nicotinamide adenine dinucleotide phosphate  (cytosol)
   Genes: NP_216241 or NP_216962 or NP_216660 or NP_215679 or YP_177665 or NP_216535 or NP_216808 or NP_218440 or NP_216926 or NP_217097 or NP_217911 or NP_218265 or NP_216103 or YP_177938 or NP_217226 or NP_215599 or NP_215662 or NP_215938 or NP_215455 or NP_215955 or NP_218041

51. mlthf c+nadp c⇌methf c+nadph c, EC 1.5.1.5
   nadp c Nicotinamide adenine dinucleotide phosphate + mlthf c 5,10-Methylenetetrahydrofolate ⇌ nadph c Nicotinamide adenine dinucleotide phosphate - reduced + methf c 5,10-Methenyltetrahydrofolate  (cytosol)
   Genes: NP_214588

52. h2o c+methf c⇌10fthf c+h c, EC 3.5.4.9, 1.5.1.15
   h2o c H2O H2O + methf c 5,10-Methenyltetrahydrofolate ⇌ h c H+ + 10fthf c 10-Formyltetrahydrofolate  (cytosol)
   Genes: NP_214588

53. 10fthf c+h2o c→for c+h c+thf c, EC 3.5.1.10
   h2o c H2O H2O + 10fthf c 10-Formyltetrahydrofolate → for c Formate + h c H+ + thf c 5,6,7,8-Tetrahydrofolate  (cytosol)
   Genes: YP_177962

54. forcoa c+oxa c⇌for c+oxalcoa c, EC 2.8.3.16
   oxa c Oxalate + forcoa c Formyl-CoA(4-) ⇌ for c Formate + oxalcoa c Oxalyl-CoA  (cytosol)
   Genes: NP_214695

55. atp c+for c+gar c→adp c+fgam c+h c+pi c
   for c Formate + gar c N1-(5-Phospho-D-ribosyl)glycinamide + atp c ATP C10H12N5O13P3 → pi c Phosphate + adp c ADP C10H12N5O10P2 + h c H+ + fgam c N2-Formyl-N1-(5-phospho-D-ribosyl)glycinamide  (cytosol)
   Genes: YP_178016

56. 10fthf c+gar c⇌fgam c+h c+thf c, EC 2.1.2.2
   gar c N1-(5-Phospho-D-ribosyl)glycinamide + 10fthf c 10-Formyltetrahydrofolate ⇌ h c H+ + thf c 5,6,7,8-Tetrahydrofolate + fgam c N2-Formyl-N1-(5-phospho-D-ribosyl)glycinamide  (cytosol)
   Genes: NP_217211

57. gthox c+h c+nadph c→2.0gthrd c+nadp c, EC 1.8.1.7
   h c H+ + nadph c Nicotinamide adenine dinucleotide phosphate - reduced + gthox c Oxidized glutathione → nadp c Nicotinamide adenine dinucleotide phosphate + 2 gthrd c Reduced glutathione  (cytosol)
   Genes: NP_214563 or NP_217324 or NP_215383 or NP_216337

58. icit c+nadp c⇌akg c+co2 c+nadph c, EC 1.1.1.42
   icit c Isocitrate + nadp c Nicotinamide adenine dinucleotide phosphate ⇌ akg c 2-Oxoglutarate + nadph c Nicotinamide adenine dinucleotide phosphate - reduced + co2 c CO2 CO2  (cytosol)
   Genes: NP_217139

59. akg c+ptrc c→4abutn c+glu L c, EC 2.6.1.29, 2.6.1.82
   akg c 2-Oxoglutarate + ptrc c Putrescine → glu L c L-Glutamate + 4abutn c 4-Aminobutanal  (cytosol)
   Genes: NP_216600 or NP_218088 or NP_217894

60. 4abutn c+h2o c+nad c→4abut c+2.0h c+nadh c, EC 1.2.1.3, 1.2.1.19
   nad c Nicotinamide adenine dinucleotide + 4abutn c 4-Aminobutanal + h2o c H2O H2O → 4abut c 4-Aminobutanoate + 2 h c H+ + nadh c Nicotinamide adenine dinucleotide - reduced  (cytosol)
   Genes: NP_217224 or NP_217947 or YP_177979 or NP_214709 or NP_217554 or NP_218275 or NP_217896 or NP_216897 or NP_216437

61. 4abut c+akg c→glu L c+sucsal c, EC 2.6.1.19
   4abut c 4-Aminobutanoate + akg c 2-Oxoglutarate → sucsal c Succinic semialdehyde + glu L c L-Glutamate  (cytosol)
   Genes: NP_216600 or NP_216446 or NP_218088 or NP_217917 or NP_217894

62. glu D c⇌glu L c, EC 5.1.1.3
   glu D c D-Glutamate ⇌ glu L c L-Glutamate  (cytosol)
   Genes: NP_216286

63. akg c+asp L c⇌glu L c+oaa c, EC 2.6.1.1
   akg c 2-Oxoglutarate + asp L c L-Aspartate ⇌ glu L c L-Glutamate + oaa c Oxaloacetate  (cytosol)
   Genes: NP_215795 or NP_217059

64. acorn c+akg c⇌acg5sa c+glu L c, EC 2.6.1.11
   akg c 2-Oxoglutarate + acorn c N2-Acetyl-L-ornithine ⇌ glu L c L-Glutamate + acg5sa c N-Acetyl-L-glutamate 5-semialdehyde  (cytosol)
   Genes: NP_216600 or NP_218088 or NP_217917

65. acg5sa c+nadp c+pi c⇌acg5p c+h c+nadph c, EC 1.2.1.38
   pi c Phosphate + nadp c Nicotinamide adenine dinucleotide phosphate + acg5sa c N-Acetyl-L-glutamate 5-semialdehyde ⇌ acg5p c N-Acetyl-L-glutamyl 5-phosphate + h c H+ + nadph c Nicotinamide adenine dinucleotide phosphate - reduced  (cytosol)
   Genes: NP_217119

66. galt1p c+nad c⇌h c+nadh c+tag6p D c, EC 1.1.1.251
   galt1p c Galactitol 1-phosphate + nad c Nicotinamide adenine dinucleotide ⇌ h c H+ + nadh c Nicotinamide adenine dinucleotide - reduced + tag6p D c D-Tagatose 6-phosphate  (cytosol)
   Genes: NP_214773

67. h c+hpyr c+nadh c→glyc R c+nad c, EC 1.1.1.81, 1.1.1.29, 1.1.1.26
   h c H+ + nadh c Nicotinamide adenine dinucleotide - reduced + hpyr c Hydroxypyruvate → glyc R c (R)-Glycerate + nad c Nicotinamide adenine dinucleotide  (cytosol)
   Genes: NP_216922

68. 2h3oppan c+h c+nadh c⇌glyc R c+nad c, EC 1.1.1.60
   h c H+ + nadh c Nicotinamide adenine dinucleotide - reduced + 2h3oppan c 2-Hydroxy-3-oxopropanoate ⇌ glyc R c (R)-Glycerate + nad c Nicotinamide adenine dinucleotide  (cytosol)
   Genes: NP_217788 or NP_216076

69. atp c+glyc R c→3pg c+adp c+h c, EC 2.7.1.31
   glyc R c (R)-Glycerate + atp c ATP C10H12N5O13P3 → adp c ADP C10H12N5O10P2 + h c H+ + 3pg c 3-Phospho-D-glycerate  (cytosol)
   Genes: NP_217216

70. 2pg c⇌3pg c, EC 5.4.2.1, 5.4.2.12, 5.4.2.11
   2pg c D-Glycerate 2-phosphate ⇌ 3pg c 3-Phospho-D-glycerate  (cytosol)
   Genes: NP_218046

71. 3pg c+atp c⇌13dpg c+adp c, EC 2.7.2.3
   3pg c 3-Phospho-D-glycerate + atp c ATP C10H12N5O13P3 ⇌ 13dpg c 3-Phospho-D-glyceroyl phosphate + adp c ADP C10H12N5O10P2  (cytosol)
   Genes: NP_217931

72. g3p c+nad c+pi c⇌13dpg c+h c+nadh c, EC 1.2.1.59, 1.2.1.12
   pi c Phosphate + g3p c Glyceraldehyde 3-phosphate + nad c Nicotinamide adenine dinucleotide ⇌ 13dpg c 3-Phospho-D-glyceroyl phosphate + h c H+ + nadh c Nicotinamide adenine dinucleotide - reduced  (cytosol)
   Genes: NP_214950

73. h c+nadph c+toctd2eACP c→nadp c+ocdcaACP c, EC 1.3.1.10
   h c H+ + nadph c Nicotinamide adenine dinucleotide phosphate - reduced + toctd2eACP c Trans-octadec-2-enoyl-[acyl-carrier protein] → nadp c Nicotinamide adenine dinucleotide phosphate + ocdcaACP c Octadecanoyl-ACP (n-C18:0ACP)  (cytosol)
   Genes: YP_177674

74. g6p c+nadp c⇌6pgl c+h c+nadph c, EC 1.1.1.363, 1.1.1.49
   nadp c Nicotinamide adenine dinucleotide phosphate + g6p c D-Glucose 6-phosphate ⇌ h c H+ + nadph c Nicotinamide adenine dinucleotide phosphate - reduced + 6pgl c 6-phospho-D-glucono-1,5-lactone  (cytosol)
   Genes: NP_217561 or NP_215873

75. dhna c+h c+octdp c→2dmmql8 c+co2 c+ppi c, EC 2.5.1.74
   h c H+ + dhna c 1,4-Dihydroxy-2-naphthoate + octdp c All-trans-Octaprenyl diphosphate → co2 c CO2 CO2 + 2dmmql8 c 2-Demethylmenaquinol 8 + ppi c Diphosphate  (cytosol)
   Genes: NP_217154

76. 2dmmql8 c+amet c→ahcys c+h c+mql8 c, EC 2.1.1.163
   2dmmql8 c 2-Demethylmenaquinol 8 + amet c S-Adenosyl-L-methionine → ahcys c S-Adenosyl-L-homocysteine + mql8 c Menaquinol 8 + h c H+  (cytosol)
   Genes: NP_216920

77. ahcys c+h2o c→ade c+rhcys c, EC 3.2.2.9
   ahcys c S-Adenosyl-L-homocysteine + h2o c H2O H2O → ade c Adenine + rhcys c S-Ribosyl-L-homocysteine  (cytosol)
   Genes: NP_218334

78. ahcys c+h2o c⇌adn c+hcys L c, EC 3.3.1.1
   ahcys c S-Adenosyl-L-homocysteine + h2o c H2O H2O ⇌ hcys L c L-Homocysteine + adn c Adenosine  (cytosol)
   Genes: NP_215999

79. adn c+h c+h2o c→ins c+nh4 c, EC 3.5.4.4
   h c H+ + adn c Adenosine + h2o c H2O H2O → ins c Inosine + nh4 c Ammonium  (cytosol)
   Genes: NP_215680

80. h2o c+ins c→hxan c+rib D c, EC 3.2.2.1, 3.2.2.2, 3.2.2.8
   ins c Inosine + h2o c H2O H2O → rib D c D-Ribose + hxan c Hypoxanthine  (cytosol)
   Genes: NP_216438

81. hxan c+prpp c→imp c+ppi c, EC 2.4.2.8
   prpp c 5-Phospho-alpha-D-ribose 1-diphosphate + hxan c Hypoxanthine → imp c IMP C10H11N4O8P + ppi c Diphosphate  (cytosol)
   Genes: NP_218286

82. h2o c+imp c⇌fprica c, EC 3.5.4.10, 2.1.2.3
   imp c IMP C10H11N4O8P + h2o c H2O H2O ⇌ fprica c 5-Formamido-1-(5-phospho-D-ribosyl)imidazole-4-carboxamide  (cytosol)
   Genes: NP_216815

83. 10fthf c+aicar c⇌fprica c+thf c, EC 2.1.2.3
   aicar c 5-Amino-1-(5-Phospho-D-ribosyl)imidazole-4-carboxamide + 10fthf c 10-Formyltetrahydrofolate ⇌ thf c 5,6,7,8-Tetrahydrofolate + fprica c 5-Formamido-1-(5-phospho-D-ribosyl)imidazole-4-carboxamide  (cytosol)
   Genes: NP_216815

84. gly c+nad c+thf c→co2 c+mlthf c+nadh c+nh4 c, EC 1.8.1.4, 1.4.4.2, 2.1.2.10
   gly c Glycine + nad c Nicotinamide adenine dinucleotide + thf c 5,6,7,8-Tetrahydrofolate → nadh c Nicotinamide adenine dinucleotide - reduced + co2 c CO2 CO2 + mlthf c 5,10-Methylenetetrahydrofolate + nh4 c Ammonium  (cytosol)
   Genes: (NP_215518 and NP_214563 and NP_216830 and YP_007411507 and NP_217324 and NP_215383 and NP_216337 and NP_217662) or (NP_215518 and NP_214563 and NP_216830 and YP_007411507 and NP_217324 and NP_215383 and NP_217662 and NP_216337)

85. dump c+mlthf c→dhf c+dtmp c, EC 2.1.1.45
   mlthf c 5,10-Methylenetetrahydrofolate + dump c DUMP C9H11N2O8P → dtmp c DTMP C10H13N2O8P + dhf c 7,8-Dihydrofolate  (cytosol)
   Genes: NP_217108

86. dhf c+h c+nadph c⇌nadp c+thf c, EC 1.5.1.3
   h c H+ + nadph c Nicotinamide adenine dinucleotide phosphate - reduced + dhf c 7,8-Dihydrofolate ⇌ nadp c Nicotinamide adenine dinucleotide phosphate + thf c 5,6,7,8-Tetrahydrofolate  (cytosol)
   Genes: NP_216383

87. actACP c+h c+nadph c⇌3haACP c+nadp c, EC 1.1.1.100
   actACP c Acetoacetyl-ACP + h c H+ + nadph c Nicotinamide adenine dinucleotide phosphate - reduced ⇌ nadp c Nicotinamide adenine dinucleotide phosphate + 3haACP c (3R)-3-Hydroxyacyl-[acyl-carrier protein]  (cytosol)
   Genes: NP_216241 or NP_216962 or NP_216660 or NP_215679 or YP_177665 or NP_216535 or NP_216808 or NP_218440 or NP_216926 or NP_217097 or NP_217911 or NP_218265 or NP_216103 or YP_177938 or NP_217226 or NP_215599 or NP_215662 or NP_215938 or NP_215455 or NP_215955 or NP_218041

88. 3ooctdACP c+h c+nadph c⇌3hoctaACP c+nadp c, EC 1.1.1.100
   h c H+ + nadph c Nicotinamide adenine dinucleotide phosphate - reduced + 3ooctdACP c 3-Oxooctadecanoyl-[acyl-carrier protein] ⇌ 3hoctaACP c (R)-3-Hydroxyoctadecanoyl-[acyl-carrier protein] + nadp c Nicotinamide adenine dinucleotide phosphate  (cytosol)
   Genes: NP_216241 or NP_216962 or NP_216660 or NP_215679 or YP_177665 or NP_216535 or NP_216808 or NP_218440 or NP_216926 or NP_217097 or NP_217911 or NP_218265 or NP_216103 or YP_177938 or NP_217226 or NP_215599 or NP_215662 or NP_215938 or NP_215455 or NP_215955 or NP_218041

89. nadp c+ser L c⇌2amsa c+h c+nadph c, EC 1.1.1.276
   nadp c Nicotinamide adenine dinucleotide phosphate + ser L c L-Serine ⇌ h c H+ + nadph c Nicotinamide adenine dinucleotide phosphate - reduced + 2amsa c 2-Aminomalonate semialdehyde  (cytosol)
   Genes: NP_216241 or NP_216453 or NP_217911

90. nadp c+ser D c⇌2amsa c+h c+nadph c
   nadp c Nicotinamide adenine dinucleotide phosphate + ser D c D-Serine ⇌ h c H+ + nadph c Nicotinamide adenine dinucleotide phosphate - reduced + 2amsa c 2-Aminomalonate semialdehyde  (cytosol)
   Genes: NP_216241 or NP_216453 or NP_217911

91. 2.0h c+prpp c+quln c→co2 c+nicrnt c+ppi c, EC 2.4.2.19
   2 h c H+ + prpp c 5-Phospho-alpha-D-ribose 1-diphosphate + quln c Quinolinate → nicrnt c Nicotinate D-ribonucleotide + co2 c CO2 CO2 + ppi c Diphosphate  (cytosol)
   Genes: NP_218203

92. dmbzid c+nicrnt c→5prdmbz c+h c+nac c, EC 2.4.2.21
   nicrnt c Nicotinate D-ribonucleotide + dmbzid c 5,6-Dimethylbenzimidazole → h c H+ + nac c Nicotinate + 5prdmbz c N1-(5-Phospho-alpha-D-ribosyl)-5,6-dimethylbenzimidazole  (cytosol)
   Genes: NP_215059

93. h c+nadh c+tdec2eACP c→dcaACP c+nad c
   tdec2eACP c Trans-Dec-2-enoyl-[acyl-carrier protein] + h c H+ + nadh c Nicotinamide adenine dinucleotide - reduced → nad c Nicotinamide adenine dinucleotide + dcaACP c Decanoyl-ACP (n-C10:0ACP)  (cytosol)
   Genes: YP_177674

94. dcaACP c+h c+malACP c→3oddecACP c+ACP c+co2 c, EC 2.3.1.86
   h c H+ + malACP c Malonyl-[acyl-carrier protein] + dcaACP c Decanoyl-ACP (n-C10:0ACP) → co2 c CO2 CO2 + ACP c Acyl carrier protein + 3oddecACP c 3-Oxododecanoyl-[acyl-carrier protein]  (cytosol)
   Genes: NP_216382 or NP_216329 or NP_215921

95. 3oddecACP c+h c+nadph c⇌3hddecACP c+nadp c, EC 1.1.1.100, 2.3.1.86, 2.3.1.85
   h c H+ + nadph c Nicotinamide adenine dinucleotide phosphate - reduced + 3oddecACP c 3-Oxododecanoyl-[acyl-carrier protein] ⇌ nadp c Nicotinamide adenine dinucleotide phosphate + 3hddecACP c (R)-3-Hydroxydodecanoyl-[acyl-carrier protein]  (cytosol)
   Genes: NP_216241 or NP_216962 or NP_216660 or NP_215679 or YP_177665 or NP_216535 or NP_216808 or NP_218440 or NP_216926 or NP_217097 or NP_217911 or NP_218265 or NP_216103 or YP_177938 or NP_217226 or NP_215599 or NP_215662 or NP_215938 or NP_215455 or NP_215955 or NP_218041

96. betald c+h2o c+nadp c→glyb c+2.0h c+nadph c, EC 1.2.1.8
   nadp c Nicotinamide adenine dinucleotide phosphate + betald c Betaine aldehyde + h2o c H2O H2O → 2 h c H+ + nadph c Nicotinamide adenine dinucleotide phosphate - reduced + glyb c Glycine betaine  (cytosol)
   Genes: NP_217224 or NP_217947 or YP_177979 or NP_217554 or NP_218275 or NP_217896 or YP_177667 or NP_216897 or NP_216437

97. 23dhb c+atp c+h c→23dhba c+ppi c, EC 2.7.7.58
   h c H+ + 23dhb c 2,3-Dihydroxybenzoate + atp c ATP C10H12N5O13P3 → 23dhba c (2,3-Dihydroxybenzoyl)adenylate + ppi c Diphosphate  (cytosol)
   Genes: NP_214546 or NP_215958 or NP_216312 or NP_215025 or NP_215259 or NP_215277 or NP_217791 or NP_218352 or NP_216662 or NP_218150

98. atp c+coa c+ocdcea c⇌amp c+ppi c+olcoa c
   ocdcea c Octadecenoate (n-C18:1) + atp c ATP C10H12N5O13P3 + coa c Coenzyme A ⇌ amp c AMP C10H12N5O7P + olcoa c Oleoyl CoA n C1819CoA C39H64N7O17P3S + ppi c Diphosphate  (cytosol)
   Genes: NP_216883

99. atp c+pi c⇌adp c+ppi c
   pi c Phosphate + atp c ATP C10H12N5O13P3 ⇌ adp c ADP C10H12N5O10P2 + ppi c Diphosphate  (cytosol)
   Genes: NP_218253

100. 4fe4s c+2.0amet c+h c+nad c+octapb c→2fe2s c+2.0dad 5 c+2.0fe2 c+lipopb c+2.0met L c+nadh c
   4fe4s c [4Fe-4S] iron-sulfur cluster + h c H+ + nad c Nicotinamide adenine dinucleotide + 2 amet c S-Adenosyl-L-methionine + octapb c Octanoate (protein bound) → 2fe2s c [2Fe-2S] iron-sulfur cluster + nadh c Nicotinamide adenine dinucleotide - reduced + 2 met L c L-Methionine + 2 fe2 c Fe2+ mitochondria + 2 dad 5 c 5'-Deoxyadenosine + lipopb c Lipoate (protein bound)  (cytosol)
   Genes: NP_216209

101. 2fe2s c+amet c+dtbt c→2fe1s c+btn c+dad 5 c+h c+met L c
   2fe2s c [2Fe-2S] iron-sulfur cluster + dtbt c Dethiobiotin + amet c S-Adenosyl-L-methionine → h c H+ + btn c Biotin + met L c L-Methionine + 2fe1s c [2Fe-1S] desulfurated iron-sulfur cluster + dad 5 c 5'-Deoxyadenosine  (cytosol)
   Genes: YP_177692

102. dad 5 c+h2o c→5drib c+ade c
   h2o c H2O H2O + dad 5 c 5'-Deoxyadenosine → 5drib c 5'-deoxyribose + ade c Adenine  (cytosol)
   Genes: NP_218334

103. 25dkglcn c+h c+nadh c→5dglcn c+nad c
   25dkglcn c 2,5-diketo-D-gluconate + h c H+ + nadh c Nicotinamide adenine dinucleotide - reduced → 5dglcn c 5-Dehydro-D-gluconate + nad c Nicotinamide adenine dinucleotide  (cytosol)
   Genes: NP_216922

104. mal L c+nad c→co2 c+nadh c+pyr c, EC 1.1.1.38, 1.1.1.39
   nad c Nicotinamide adenine dinucleotide + mal L c L-Malate → nadh c Nicotinamide adenine dinucleotide - reduced + co2 c CO2 CO2 + pyr c Pyruvate  (cytosol)
   Genes: NP_215816

105. h c+h2mb4p c+nadh c→dmpp c+h2o c+nad c, EC 1.17.1.2
   h c H+ + nadh c Nicotinamide adenine dinucleotide - reduced + h2mb4p c 1-hydroxy-2-methyl-2-(E)-butenyl 4-diphosphate → nad c Nicotinamide adenine dinucleotide + dmpp c Dimethylallyl diphosphate + h2o c H2O H2O  (cytosol)
   Genes: NP_217373 or YP_177773

106. ipdp c⇌dmpp c, EC 5.3.3.2
   ipdp c Isopentenyl diphosphate ⇌ dmpp c Dimethylallyl diphosphate  (cytosol)
   Genes: NP_216511

107. 3hhcoa c+nad c→3ohcoa c+h c+nadh c, EC 1.1.1.211, 1.1.1.35
   3hhcoa c (S)-3-Hydroxyhexanoyl-CoA + nad c Nicotinamide adenine dinucleotide → h c H+ + nadh c Nicotinamide adenine dinucleotide - reduced + 3ohcoa c 3-Oxohexanoyl-CoA  (cytosol)
   Genes: YP_178004

108. 3ohcoa c+h c+nadh c⇌3hhcoa c+nad c, EC 1.1.1.211, 1.1.1.35
   h c H+ + nadh c Nicotinamide adenine dinucleotide - reduced + 3ohcoa c 3-Oxohexanoyl-CoA ⇌ 3hhcoa c (S)-3-Hydroxyhexanoyl-CoA + nad c Nicotinamide adenine dinucleotide  (cytosol)
   Genes: YP_178004

109. 3hhcoa c⇌h2o c+hx2coa c, EC 4.2.1.17, 4.2.1.74
   3hhcoa c (S)-3-Hydroxyhexanoyl-CoA ⇌ hx2coa c Trans-Hex-2-enoyl-CoA + h2o c H2O H2O  (cytosol)
   Genes: YP_178004

110. h2o c+2.0nad c+uacmam c→3.0h c+2.0nadh c+uacmamu c, EC 1.1.1.336
   uacmam c UDP-N-acetyl-D-mannosamine + 2 nad c Nicotinamide adenine dinucleotide + h2o c H2O H2O → 3 h c H+ + 2 nadh c Nicotinamide adenine dinucleotide - reduced + uacmamu c UDP-N-acetyl-D-mannosaminouronate  (cytosol)
   Genes: NP_216102

111. h c+malACP c→acACP c+co2 c, EC 4.1.1.87
   h c H+ + malACP c Malonyl-[acyl-carrier protein] → co2 c CO2 CO2 + acACP c Acetyl-ACP  (cytosol)
   Genes: NP_216382 or NP_216329

112. acACP c+h c+malACP c→ACP c+actACP c+co2 c, EC 2.3.1.180, 2.3.1.179, 2.3.1.86, 2.3.1.85, 2.3.1.41
   h c H+ + malACP c Malonyl-[acyl-carrier protein] + acACP c Acetyl-ACP → actACP c Acetoacetyl-ACP + co2 c CO2 CO2 + ACP c Acyl carrier protein  (cytosol)
   Genes: NP_216382 or NP_216329 or NP_215921

113. cddec5eACP c+h c+malACP c→3ocmrs7eACP c+ACP c+co2 c, EC 2.3.1.41
   h c H+ + malACP c Malonyl-[acyl-carrier protein] + cddec5eACP c Cis-dodec-5-enoyl-[acyl-carrier protein] (n-C12:1) → co2 c CO2 CO2 + ACP c Acyl carrier protein + 3ocmrs7eACP c 3-oxo-cis-myristol-7-eoyl-[acyl-carrier protein]  (cytosol)
   Genes: NP_216382 or NP_216329

114. 3ocmrs7eACP c+h c+nadph c→3hcmrs7eACP c+nadp c, EC 1.1.1.100
   h c H+ + nadph c Nicotinamide adenine dinucleotide phosphate - reduced + 3ocmrs7eACP c 3-oxo-cis-myristol-7-eoyl-[acyl-carrier protein] → 3hcmrs7eACP c (R)-3-hydroxy-cis-myristol-7-eoyl-[acyl-carrier protein] + nadp c Nicotinamide adenine dinucleotide phosphate  (cytosol)
   Genes: NP_216241 or NP_216962 or NP_216660 or NP_215679 or YP_177665 or NP_216535 or NP_216808 or NP_218440 or NP_216926 or NP_217097 or NP_217911 or NP_218265 or NP_216103 or YP_177938 or NP_217226 or NP_215599 or NP_215662 or NP_215938 or NP_215455 or NP_215955 or NP_218041

115. ggbutal c+h2o c+nadp c⇌gg4abut c+2.0h c+nadph c
   nadp c Nicotinamide adenine dinucleotide phosphate + ggbutal c Gamma-glutamyl-gamma-butyraldehyde + h2o c H2O H2O ⇌ 2 h c H+ + nadph c Nicotinamide adenine dinucleotide phosphate - reduced + gg4abut c Gamma-glutamyl-gamma aminobutyric acid  (cytosol)
   Genes: NP_217224 or NP_217947 or YP_177979 or NP_214709 or NP_217554 or NP_218275 or NP_217896 or YP_177667 or NP_216897 or NP_216437

116. 2.0h c+2.0o2s c⇌h2o2 c+o2 c, EC 1.15.1.1
   2 h c H+ + 2 o2s c Superoxide anion → h2o2 c Hydrogen peroxide + o2 c O2 O2  (cytosol)
   Genes: NP_215485 Closed in the default model.

117. 2.0h2o2 c→2.0h2o c+o2 c, EC 1.11.1.6, 1.11.1.21
   2 h2o2 c Hydrogen peroxide → 2 h2o c H2O H2O + o2 c O2 O2  (cytosol)
   Genes: NP_216470